Histidine Biosynthesis in Escherichia coli K-12
Subsystem of Escherichia_coli_K12_SEED_model (yw595/SEED), a genome-scale metabolic model of Escherichia coli K-12. It holds 9 reactions and 7 genes.

reaction | equation | compartment | EC | gene rule | PMID
L-Histidinol-phosphate phosphohydrolase | H2O + L-histidinol-phosphate => Phosphate + H+ + L-Histidinol | cytosol | 3.1.3.15 | peg.1997 | -
L-Histidinol:NAD+ oxidoreductase | NAD + L-Histidinol <=> NADH + H+ + L-Histidinal | cytosol | 1.1.1.23 | peg.1995 | -
L-Histidinal:NAD+ oxidoreductase | H2O + NAD + L-Histidinal <=> NADH + 2 H+ + L-Histidine | cytosol | 1.1.1.23 | peg.1995 | -
5-Amino-2-oxopentanoate:2-oxoglutarate aminotransferase | 2-Oxoglutarate + L-histidinol-phosphate <=> L-Glutamate + imidazole acetol-phosphate | cytosol | 2.6.1.9 | peg.1996 | -
1-(5-Phospho-D-ribosyl)-ATP:pyrophosphate phosphoribosyl-transferase | ATP + PRPP => PPi + Phosphoribosyl-ATP | cytosol | 2.4.2.17 | peg.1994 | -
Phosphoribosyl-ATP pyrophosphohydrolase | H2O + Phosphoribosyl-ATP => PPi + Phosphoribosyl-AMP | cytosol | 3.6.1.31 | peg.2001 | -
1-(5-phospho-D-ribosyl)-AMP 1,6-hydrolase | H2O + Phosphoribosyl-AMP <=> phosphoribosylformiminoaicar-phosphate | cytosol | 3.5.4.19 | peg.2001 | -
Imidazole-glycerol-3-phosphate synthase | L-Glutamine + phosphoribulosylformimino-AICAR-phosphate => L-Glutamate + H+ + D-erythro-imidazol-glycerol-phosphate + AICAR | cytosol | 2.4.2.-, 4.1.3.-, 4.3.2.10 | peg.1998 and peg.2000 | -
D-erythro-1-(Imidazol-4-yl)glycerol 3-phosphate hydro-lyase | D-erythro-imidazol-glycerol-phosphate => H2O + imidazole acetol-phosphate | cytosol | 4.2.1.19 | peg.1997 | -